One subsystem of allOutput (diCenzo-GC/S_meliloti_pSymA_swapping), a genome-scale metabolic model of an organism or community that the file does not name: 20 reactions and 36 genes.
The model file names no subsystems; reactions are grouped by the subsystem or pathway that their identifiers have in BiGG, VMH, KEGG or MetaCyc, so a group may be only a fragment of its pathway.

reaction | equation | compartment | EC | gene rule | PMID
ATP:pyruvate O2-phosphotransferase | ATP + Pyruvate <=> ADP + Phosphoenolpyruvate | cytosol | 2.7.1.40 | Annotated_BL225C.CDS.9753 | -
2-Phospho-D-glycerate hydro-lyase | 2-Phospho-D-glycerate <=> H2O + Phosphoenolpyruvate | cytosol | 4.2.1.11 | Annotated_BL225C.CDS.8212 | -
ATP:oxaloacetate carboxy-lyase (transphosphorylating) | H+ + ATP + Oxaloacetate => ADP + CO2 + Phosphoenolpyruvate | cytosol | 4.1.1.49 | Annotated_BL225C.CDS.10287 | -
Ethanol:NAD+ oxidoreductase | NAD + Ethanol <=> NADH + H+ + Acetaldehyde | cytosol | 1.1.1.1, 1.1.1.71 | (Annotated_BL225C.CDS.7727 or Annotated_BL225C.CDS.9655 or Annotated_BL225C.CDS.9406 or Annotated_BL225C.CDS.9813 or Annotated_BL225C.CDS.11716 or Annotated_BL225C.CDS.8883 or Annotated_BL225C.CDS.11080 or Annotated_BL225C.CDS.9167) or (Annotated_BL225C.CDS.11286) | -
Acetaldehyde:NAD+ oxidoreductase | NAD + H2O + Acetaldehyde => NADH + 2 H+ + Acetate | cytosol | 1.2.1.3, 1.2.1.5 | (Annotated_BL225C.CDS.11514 or Annotated_BL225C.CDS.11056) or (Annotated_BL225C.CDS.4108 or Annotated_BL225C.CDS.4109) | -
Acetate:CoA ligase (AMP-forming) | CoA + H+ + ATP + Acetate <=> PPi + Acetyl-CoA + AMP | cytosol | 6.2.1.1 | Annotated_BL225C.CDS.10228 or Annotated_BL225C.CDS.10230 or Annotated_BL225C.CDS.9594 | -
acetyl-CoA:enzyme N6-(dihydrolipoyl)lysine S-acetyltransferase | Acetyl-CoA + Dihydrolipoamide <=> CoA + S-Acetyldihydrolipoamide | cytosol | 2.3.1.12 | Annotated_BL225C.CDS.8216 | -
2-(alpha-Hydroxyethyl)thiamine diphosphate:lipoamide | 2-Hydroxyethyl-ThPP + Lipoamide <=> TPP + S-Acetyldihydrolipoamide | cytosol | 1.2.4.1 | Annotated_BL225C.CDS.8215 and Annotated_BL225C.CDS.8214 | -
pyruvate:thiamin diphosphate acetaldehydetransferase | TPP + H+ + Pyruvate => CO2 + 2-Hydroxyethyl-ThPP | cytosol | 1.2.4.1, 2.2.1.6, 4.1.1.1 | ((Annotated_BL225C.CDS.9066 and Annotated_BL225C.CDS.9065) or (Annotated_BL225C.CDS.8215 and Annotated_BL225C.CDS.8214)) or (Annotated_BL225C.CDS.11444) | -
rxn00544 | TPP + Acetaldehyde <=> 2-Hydroxyethyl-ThPP | cytosol | 4.1.1.1 | Annotated_BL225C.CDS.11444 | -
alpha-D-Glucose 1-phosphate 1,6-phosphomutase | Glucose-1-phosphate <=> D-glucose-6-phosphate | cytosol | 5.4.2.2, 5.4.2.5 | Annotated_BL225C.CDS.9809 | -
alpha-D-Glucose 6-phosphate ketol-isomerase | D-glucose-6-phosphate <=> beta-D-Glucose 6-phosphate | cytosol | 5.1.3.15, 5.3.1.9 | Annotated_BL225C.CDS.7266 | -
ATP:D-glucose 6-phosphotransferase | beta-D-Glucose + ATP <=> ADP + beta-D-Glucose 6-phosphate | cytosol | 2.7.1.1, 2.7.1.2 | Annotated_BL225C.CDS.10403 | -
beta-D-Glucose 6-phosphate ketol-isomerase | beta-D-Glucose 6-phosphate <=> D-fructose-6-phosphate | cytosol | 5.3.1.9 | Annotated_BL225C.CDS.7266 | -
2-Phospho-D-glycerate 2,3-phosphomutase | 2-Phospho-D-glycerate <=> 3-Phosphoglycerate | cytosol | 5.4.2.1, 5.4.2.11, 5.4.2.12 | Annotated_BL225C.CDS.10406 or Annotated_BL225C.CDS.7656 or Annotated_BL225C.CDS.11937 | -
ATP:3-phospho-D-glycerate 1-phosphotransferase | H+ + ATP + 3-Phosphoglycerate <=> ADP + 1,3-Bisphospho-D-glycerate | cytosol | 2.7.2.3 | Annotated_BL225C.CDS.9730 | -
D-Glyceraldehyde-3-phosphate:NAD+ oxidoreductase(phosphorylating) | NAD + Phosphate + Glyceraldehyde3-phosphate <=> NADH + 1,3-Bisphospho-D-glycerate | cytosol | 1.2.1.12, 1.2.1.59 | Annotated_BL225C.CDS.9728 | -
D-Glyceraldehyde-3-phosphate:NADP+ oxidoreductase(phosphorylating) | NADPH + 1,3-Bisphospho-D-glycerate => NADP + Phosphate + Glyceraldehyde3-phosphate | cytosol | 1.2.1.13, 1.2.1.59 | Annotated_BL225C.CDS.9728 | -
D-Glyceraldehyde-3-phosphate ketol-isomerase | Glyceraldehyde3-phosphate <=> Glycerone-phosphate | cytosol | 5.3.1.1 | Annotated_BL225C.CDS.9182 or Annotated_BL225C.CDS.8207 | -
alpha-D-Glucose 1-epimerase | D-Glucose <=> beta-D-Glucose | cytosol | 5.1.3.3 | Annotated_BL225C.CDS.10086 | -

Subsystem: Glycolysis / Gluconeogenesis